One subsystem of AAA278I18_SEED_model (joshamilton/Hamilton_acI_2017), a genome-scale metabolic model of an organism or community that the file does not name: 4 reactions and 4 genes.
The model file names no subsystems; reactions are grouped by the subsystem or pathway that their identifiers have in BiGG, VMH, KEGG or MetaCyc, so a group may be only a fragment of its pathway.

- 5-Aminolevulinate <-> L-Glutamate1-semialdehyde in the cytosol_0. (S)-4-Amino-5-oxopentanoate 4,5-aminomutase (EC 5.4.3.8), encoded by AAA278I18_CDS_1444.
- Heme + H2O + Farnesyldiphosphate <-> PPi + hemeO in the cytosol_0. Heme O synthase (EC 2.5.1.-), encoded by AAA278I18_CDS_1520.
- H+ + ATP + tRNA-Glu + L-Glutamate -> AMP + L-Glutamyl-tRNA-Glu + PPi in the cytosol_0. L-Glutamate:tRNA(Glu) ligase (AMP-forming) (EC 6.1.1.24), encoded by AAA278I18_CDS_1586.
- 2 H+ + CoproporphyrinogenIII + O2 <-> 2 H2O + 2 CO2 + ProtoporphyrinogenIX in the cytosol_0. Coproporphyrinogen:oxygen oxidoreductase(decarboxylating) (EC 1.3.3.3), encoded by AAA278I18_CDS_1594.

Subsystem: Porphyrin and chlorophyll metabolism